Gut microbiome atlas model msp_0030, a genome-scale metabolic model of Klebsiella pneumoniae (metagenomic species pangenome msp_0030): subsystems with one or two reactions
The model file names no subsystems; reactions are grouped by the subsystem or pathway that their identifiers have in BiGG, VMH, KEGG or MetaCyc, so a group may be only a fragment of its pathway.

(aminomethyl)phosphonate degradation
- H2O + PPi -> 2 Phosphate + 2 H+ in the cytosol. Pyrophosphate phosphohydrolase (EC 3.6.1.1), no gene assigned.

pyruvate fermentation to acetate and lactate I
- NAD + CoA + Pyruvate -> NADH + CO2 + Acetyl-CoA in the cytosol. pyruvate:NAD+ 2-oxidoreductase (CoA-acetylating) (EC 1.2.4.1, 1.8.1.4, 2.3.1.12, 1.2.1.51), no gene assigned.

superoxide radicals degradation
- 2 O2- -> O2 + H2O2 in the cytosol. Superoxide:superoxide oxidoreductase (EC 1.15.1.1), no gene assigned.

glucose and glucose-1-phosphate degradation
- H2O + Glucose-1-phosphate -> Phosphate + D-Glucose + H+ in the cytosol. D-Glucose-1-phosphate phosphohydrolase (EC 3.1.3.10), no gene assigned.

Synthesis and degradation of ketone bodies
- HMG-CoA <-> Acetyl-CoA + Acetoacetate in the cytosol. (S)-3-Hydroxy-3-methylglutaryl-CoA acetoacetate-lyase (EC 4.1.3.4), no gene assigned.
- Succinyl-CoA + Acetoacetate <-> Succinate + Acetoacetyl-CoA in the cytosol. Succinyl-CoA:3-oxo-acid CoA-transferase (EC 2.8.3.5), no gene assigned.

superpathway of chorismate metabolism
- H2O + GTP -> Formate + H+ + 7,8-Dihydroneopterin 3'-triphosphate in the cytosol. GTP 7,8-8,9-dihydrolase (EC 3.5.4.16), no gene assigned.

S-methyl-5-thio-alpha-D-ribose 1-phosphate degradation II
- MTTL + O-Acetyl-L-homoserine -> Acetate + L-Methionine + H+ in the cytosol. O-Acetyl-L-homoserine acetate-lyase (adding methanethiol) (EC 2.5.1.49, 4.2.99.10), no gene assigned.

trehalose biosynthesis I
- UDP-glucose + D-glucose-6-phosphate <-> UDP + Trehalose 6-phosphate in the cytosol. UDPglucose:D-glucose-6-phosphate 1-alpha-D-glucosyltransferase (EC 2.4.1.15), no gene assigned.

sorbitol biosynthesis II
- D-Glucose + D-Fructose -> Gluconolactone + Sorbitol in the cytosol. D-Glucose:D-fructose oxidoreductase (EC 1.1.99.28), no gene assigned.

choline-O-sulfate degradation
- H2O + Choline sulfate -> Sulfate + H+ + Choline in the cytosol. Choline sulfate sulfohydrolase (EC 3.1.6.6), no gene assigned.

Carbon fixation in photosynthetic organisms
- D-fructose-6-phosphate + Glyceraldehyde3-phosphate <-> D-Xylulose5-phosphate + D-Erythrose4-phosphate in the cytosol. D-Fructose 6-phosphate:D-glyceraldehyde-3-phosphate glycolaldehyde (EC 2.2.1.1), no gene assigned.
- Sedoheptulose 1,7-bisphosphate <-> Glycerone-phosphate + D-Erythrose4-phosphate in the cytosol. Sedoheptulose 1,7-bisphosphate D-glyceraldehyde-3-phosphate-lyase (EC 4.1.2.13), no gene assigned.

Biotin metabolism
- PPi + Biotinyl-5-AMP -> ATP + H+ + BIOT in the cytosol. Biotin:CoA ligase (AMP-forming) (EC 6.2.1.11, 6.3.4.9, 6.3.4.10, 6.3.4.11, 6.3.4.15), no gene assigned.
- Biotinyl-5-AMP + Apo-[carboxylase] -> AMP + Holo-[carboxylase] in the cytosol. Biotinyl-5'-AMP:apo-[carboxylase] ligase (AMP-forming) (EC 6.3.4.9, 6.3.4.10, 6.3.4.11, 6.3.4.15), no gene assigned.

Toluene degradation
- H2O + NAD + p-Hydroxybenzaldehyde -> NADH + 2 H+ + 4-Hydroxybenzoate in the cytosol. 4-hydroxybenzaldehyde:NAD+ oxidoreductase (EC 1.2.1.28, 1.2.1.64, 1.2.1.67), no gene assigned.

Biosynthesis of siderophore group nonribosomal peptides
- NAD + 2,3-Dihydroxy-2,3-dihydrobenzoate -> NADH + H+ + 2,3-Dihydroxybenzoate in the cytosol. 2,3-dihydro-2,3-dihydroxybenzoate:NAD+ oxidoreductase (EC 1.3.1.28), no gene assigned.
- Isochorismate -> Pyruvate + SALC in the cytosol. rxn04454 (EC 4.1.99.-), no gene assigned.

superpathway of (Kdo)2-lipid A biosynthesis
- D-Arabinose5-phosphate <-> D-Ribulose5-phosphate in the cytosol. D-Arabinose-5-phosphate ketol-isomerase (EC 5.3.1.13), no gene assigned.

succinoglycan biosynthesis
- UDP-galactose + Undecaprenylphosphate <-> UMP + alpha-D-Galactosyl-diphosphoundecaprenol in the cytosol. UDP galactose:undecaprenyl-phosphate galactose phosphotransferase (EC 2.7.8.6), no gene assigned.

4-hydroxyphenylacetate degradation
- 4-Hydroxy-2-ketopimelate <-> Pyruvate + 4-Oxobutanoate in the cytosol. 4-hydroxy-2-oxo-heptandioate succinate semialdehyde-lyase (EC 4.1.2.-), no gene assigned.
- H+ + 5-Carboxy-2-oxohept-3-enedioate -> CO2 + 2-Oxohept-3-enedioate in the cytosol. 5-Oxopent-3-ene-1,2,5-tricarboxylate carboxy-lyase (EC 4.1.1.68), no gene assigned.

L-idonate degradation
- NADH + H+ + 5-Dehydrogluconate -> NAD + GLCN in the cytosol. D-Gluconate:NAD+ 5-oxidoreductase (EC 1.1.1.69), no gene assigned.
- NADPH + H+ + 5-Dehydrogluconate -> NADP + GLCN in the cytosol. D-Gluconate:NADP+ 5-oxidoreductase (EC 1.1.1.69), no gene assigned.

sedoheptulose bisphosphate bypass
- ATP + Sedoheptulose7-phosphate -> ADP + Sedoheptulose 1,7-bisphosphate in the cytosol. ATP:Sedoheptulose 7-phosphate 1-phosphotransferase (EC 2.7.1.11), no gene assigned.

L-lysine biosynthesis I
- Pyruvate + L-Aspartate4-semialdehyde -> 2 H2O + H+ + Dihydrodipicolinate in the cytosol. L-Aspartate-4-semialdehyde hydro-lyase (adding pyruvate and (EC 4.2.1.52), no gene assigned.

arachidonate metabolites biosynthesis
- NADH + H+ + (5Z,13E)-11alpha-Hydroxy-9,15-dioxoprost-13-enoate -> NAD + Dinoprostone in the cytosol. (5Z,13E)-(15S)-11alpha,15-Dihydroxy-9-oxoprost-13-enoate:NAD+15- (EC 1.1.1.141), no gene assigned.

Arachidonic acid metabolism
- NADH + H+ + 15-Keto-PGF2a -> NAD + PGF2a in the cytosol. (5Z,13E)-(15S)-9alpha,11alpha,15-Trihydroxyprosta-5,13- (EC 1.1.1.196, 1.1.1.141), no gene assigned.

Polyketide sugar unit biosynthesis
- 2-Oxoglutarate + dTDP-4-amino-4,6-dideoxy-D-glucose -> L-Glutamate + dTDP-4-oxo-6-deoxy-D-glucose in the cytosol. dTDP-4-amino-4,6-dideoxy-D-glucose:2-oxoglutarate aminotransferase (EC 2.6.1.33), no gene assigned.

glycocholate metabolism (bacteria)
- NADH + H+ + 3alpha,12alpha-Dihydroxy-7-oxo-5beta-cholanate -> NAD + Cholate in the cytosol. 3alpha,7alpha,12alpha-Trihydroxy-5beta-cholanate:NAD+ (EC 1.1.1.159), no gene assigned.

Tropane, piperidine and pyridine alkaloid biosynthesis
- NADPH + H+ + Tropinone -> NADP + Tropine in the cytosol. pseudotropine:NADP+ 3-oxidoreductase (EC 1.1.1.206, 1.1.1.236), no gene assigned.

Penicillin and cephalosporin biosynthesis
- H2O + Cephalosporin C -> Acetate + H+ + Deacetylcephalosporin C in the cytosol. Cephalosporin-C acetylhdrolase (EC 3.1.1.41), no gene assigned.

methylglyoxal degradation VI
- NADH + H+ + D-Lactaldehyde -> NAD + (R)-1,2-Propanediol in the cytosol. (R)-Propane-1,2-diol:NAD+ oxidoreductase (EC 1.1.1.77), no gene assigned.

superpathway of seleno-compound metabolism
- O-Acetyl-L-serine + Selenide <-> Acetate + H+ + Selenocysteine in the cytosol. O3-Acetyl-L-serine acetate-lyase (adding hydrogen sulfide) (EC 2.5.1.47), no gene assigned.

oleate beta-oxidation (isomerase-dependent, yeast)
- (3Z)-Dodecenoyl-CoA <-> (2E)-Dodecenoyl-CoA in the cytosol. 3-cis-Dodecenoyl-CoA delta3-cis-delta2-trans-isomerase (EC 5.3.3.8), no gene assigned.

D-Arginine and D-ornithine metabolism
- H2O + NADP + 2,4-Diaminopentanoate <-> NADPH + NH3 + H+ + 2-Amino-4-oxopentanoate in the cytosol. D-threo-2,4-diaminopentanoate:NADP+ oxidoreductase(phosphorylating) (EC 1.2.1.12, 1.4.1.12), no gene assigned.

enterobacterial common antigen biosynthesis
- 2-Oxoglutarate + dTDP-4-amino-4,6-dideoxy-D-galactose -> L-Glutamate + dTDP-4-oxo-6-deoxy-D-glucose in the cytosol. dTDP-4-amino-4,6-dideoxy-D-galactose:2-oxoglutarate aminotransferase (EC 2.6.1.59, 2.6.1.33), no gene assigned.

lactose degradation II
- H2O + 3-Ketolactose -> beta-D-Glucose + 3-Keto-beta-D-galactose in the cytosol. 3-Ketolactose galactohydrolase (EC 3.2.1.23), no gene assigned.

Phenylpropanoid biosynthesis
- H2O + beta-D-Glucosyl-2-coumarinate -> D-Glucose + 2-Coumarinate in the cytosol. beta-D-Glucosyl-2-coumarinate glucohydrolase (EC 3.2.1.21), no gene assigned.
- S-Adenosyl-L-methionine + 5-Hydroxyferuloyl-CoA <-> S-Adenosyl-homocysteine + H+ + Sinapoyl-CoA in the cytosol. S-adenosyl-L-methionine:caffeoyl-CoA 3-O-methyltransferase (EC 2.1.1.104), no gene assigned.

Caprolactam degradation
- NADPH + H+ + 6-Oxohexanoate -> NADP + 6-Hydroxyhexanoate in the cytosol. 6-Hydroxyhexanoate:NADP+ oxidoreductase (EC 1.1.1.2), no gene assigned.
- FADH2 + 5-Carboxy-2-pentenoyl-CoA -> FAD + Adipyl-CoA in the cytosol. dicarboxylate acyl-coa dehydrogenase (c6:0) (EC 1.3.99.-), no gene assigned.

Polycyclic aromatic hydrocarbon degradation
- NAD + Phthalate-4,5-cis-dihydrodiol -> NADH + H+ + 4,5-Dihydroxyphthalate in the cytosol. cis-4,5-dihydroxycyclohexa-1(6),2-diene-1,2-dicarboxylate:NAD+ (EC 1.3.1.64), no gene assigned.

Styrene degradation
- H2O + Acrylamide -> NH3 + Acrylate in the cytosol. AMID5 (EC 3.5.1.4), no gene assigned.
- NH3 + PACT -> 2 H2O + H+ + Benzyl cyanide in the cytosol. phenylacetonitrile aminohydrolase (EC 3.5.5.1), no gene assigned.

acetyl-CoA fermentation to butanoate II
- NADPH + H+ + Acetoacetyl-CoA -> NADP + 3-Hydroxybutanoyl-CoA in the cytosol. (S)-3-Hydroxybutanoyl-CoA:NADP+ oxidoreductase (EC 1.1.1.157), no gene assigned.

unsaturated, even numbered fatty acid beta-oxidation
- H2O + Crotonyl-CoA <-> 3-Hydroxybutanoyl-CoA in the cytosol. rxn03874 (EC 4.2.1.17), no gene assigned.

Butirosin and neomycin biosynthesis
- NADH + FMN + H+ -> NAD + FMNH2 in the cytosol. FMNH2:NAD+ oxidoreductase (EC 1.5.1.29), no gene assigned.
- NADPH + FMN + H+ -> NADP + FMNH2 in the cytosol. FMNH2:NADP+ oxidoreductase (EC 1.5.1.29), no gene assigned.

Biosynthesis of ansamycins
- ribose-5-phosphate + Aminofructose 6-phosphate -> Sedoheptulose7-phosphate + Iminoerythrose 4-phosphate in the cytosol. sedoheptulose-7-phosphate:D-glyceraldehyde-3-phosphate (EC 2.2.1.1), no gene assigned.

Naphthalene degradation
- NADH + H+ + 1-Naphthaldehyde -> NAD + 1-Naphthalenemethanol in the cytosol. alcohol:NAD+ oxidoreductase (EC 1.1.1.1), no gene assigned.
- NADH + H+ + 2-Naphthaldehyde -> NAD + (2-Naphthyl)methanol in the cytosol. alcohol:NAD+ oxidoreductase (EC 1.1.1.1), no gene assigned.

Metabolism of xenobiotics by cytochrome P450
- NADP + 1,2-Dihydronaphthalene-1,2-diol -> NADPH + H+ + 1,2-Naphthalenediol in the cytosol. 1,2-Dihydronaphthalene-1,2-diol dehydrogenase (EC 1.3.1.20), no gene assigned.

colanic acid building blocks biosynthesis
- GDP-4-dehydro-D-rhamnose <-> GDP-4-keto-6-L-deoxygalactose in the cytosol. rxn04865 (EC 1.1.1.271), no gene assigned.

adenosylcobalamin biosynthesis II (aerobic)
- S-Adenosyl-homocysteine + H+ + Precorrin 2 -> S-Adenosyl-L-methionine + Precorrin 1 in the cytosol. S-adenosyl-L-methionine:precorrin-1 C-methyltransferase (EC 2.1.1.107), no gene assigned.
- S-Adenosyl-homocysteine + H+ + Precorrin 1 -> S-Adenosyl-L-methionine + UroporphyrinogenIII in the cytosol. S-adenosyl-L-methionine:uroporphyrinogen-III C-methyltransferase (EC 2.1.1.107), no gene assigned.

long-chain fatty acid activation
- ATP + CoA + H+ + Myristic acid -> PPi + AMP + Myristoyl-CoA in the cytosol. fatty-acid--CoA ligase (tetradecanoate) (EC 6.2.1.3), no gene assigned.

N-Glycan biosynthesis
- GDP-mannose + Dolichyl phosphate <-> GDP + Dolichyl phosphate D-mannose in the cytosol. GDPmannose:dolichyl-phosphate O-beta-D-mannosyltransferase (EC 2.4.1.83), no gene assigned.

S-adenosyl-L-methionine cycle I
- S-Ribosylhomocysteine -> Homocysteine + 4-5-dihydroxy-2-3-pentanedione in the cytosol. S-(5-deoxy-D-ribos-5-yl)-L-homocysteine homocysteine-lyase (EC 4.4.1.21), no gene assigned.

Ether lipid metabolism
- Acyl-CoA + 1-Alkyl-sn-glycero-3-phosphate -> CoA + 2-Acyl-1-alkyl-sn-glycero-3-phosphate in the cytosol. Acetyl-CoA:1-alkyl-sn-glycero-3-phosphate 2-O-acetyltransferase (EC 2.3.1.51), no gene assigned.

Salmonella enterica serotype O:4 O antigen biosynthesis (group B1)
- CDP-abequose + D-Mannosyl-L-rhamnosyl-D-galactose-1-diphospholipid <-> CDP + D-Abequosyl-D-mannosyl-rhamnosyl-D-galactose-1-diphospholipid in the cytosol. CDPabequose:D-mannosyl-L-rhamnosyl-D-galactose-1-diphospholipid (EC 2.4.1.60), no gene assigned.

Glycosphingolipid biosynthesis - ganglio series
- H2O + GM2 -> N-Acetyl-D-chondrosamine + GM3 in the cytosol. N-Acetyl-D-galactosaminyl-(N-acetylneuraminyl)-D-galactosyl-D- (EC 3.2.1.52), no gene assigned.

UREA CYCLE
- 2 ATP + NH3 + H2CO3 -> 2 ADP + Phosphate + H+ + Carbamoylphosphate in the cytosol. rxn07456 (EC 6.3.5.5), no gene assigned.

vancomycin resistance I
- H2O + Ala-Ala <-> 2 D-Alanine in the cytosol. D-Ala-D-Ala dipeptidase (EC 3.4.13.22, 3.4.17.14), no gene assigned.

heptadecane biosynthesis
- ATP + H+ + ocdca + ACP <-> PPi + AMP + Octadecanoyl-ACP in the cytosol. acyl-[acyl-carrier-protein] synthetase  (n-C18:0) (EC 6.2.1.20), no gene assigned.

9-decynoate biosynthesis
- ATP + H+ + Decanoate + ACP <-> PPi + AMP + Decanoyl-ACP in the cytosol. acyl-[acyl-carrier-protein] synthetase  (n-C10:0) (EC 6.2.1.20), no gene assigned.

superpathway of fatty acid biosynthesis II (plant)
- NADH + H+ + (2E)-Hexadecenoyl-[acp] -> NAD + Palmitoyl-ACP in the cytosol. enoyl-[acyl-carrier-protein] reductase (NADH) (n-C16:0) (EC 1.3.1.9), no gene assigned.
- H2O + Palmitoyl-ACP -> H+ + Palmitate + ACP in the cytosol. fatty-acyl-ACP hydrolase (EC 3.1.2.14), no gene assigned.

palmitate biosynthesis I (animals and fungi)
- NADPH + H+ + (2E)-Hexadecenoyl-[acp] -> NADP + Palmitoyl-ACP in the cytosol. enoyl-[acyl-carrier-protein] reductase (NADPH) (n-C16:0) (EC 1.3.1.10), no gene assigned.

superpathway of branched chain amino acid biosynthesis
- NADPH + H+ + 2-Aceto-2-hydroxybutanoate -> NADP + 2,3-Dihydroxy-3-methylvalerate in the cytosol. ketol-acid reductoisomerase (2-Acetolactate) (EC 1.1.1.86), no gene assigned.

spermine and spermidine degradation I
- Acetyl-CoA + Spermidine -> CoA + H+ + N1-Acetylspermidine in the cytosol. Spermidine acetyltransferase (EC 2.3.1.57), no gene assigned.

superpathway of phospholipid biosynthesis I (bacteria)
- Glycerol-3-phosphate + strcoa -> CoA + 1-octadecanoyl-sn-glycerol 3-phosphate in the cytosol. stearoyl-glycerol-3-phosphate O-acyltransferase (EC 2.3.1.15), no gene assigned.

Flavone and flavonol biosynthesis
- H2O + Luteolin 7-O-[beta-D-glucuronosyl-(1->2)-beta-D-glucuronide]-4'-O-beta-D- glucuronide -> Glucuronate + Luteolin 7-O-beta-D-diglucuronide in the cytosol. beta-D-glucuronoside glucuronosohydrolase (EC 3.2.1.31), no gene assigned.

sulfide oxidation III (persulfide dioxygenase)
- H2O + O2 + S-Sulfanylglutathione -> GSH + Sulfite in the cytosol. S-sulfanylglutathione:oxygen oxidoreductase (EC 1.13.11.18), no gene assigned.

ketogluconate metabolism
- NADP + L-Sorbosonate <-> NADPH + H+ + 2,5-diketo-D-gluconate in the cytosol. 2-dehydro-L-idonate:NADP+ 5-oxidoreductase (EC 1.1.1.274), no gene assigned.

ATP biosynthesis
- ADP [cytosol] + Phosphate [cytosol] + 4 H+ [extracellularC] -> H2O [cytosol] + ATP [cytosol] + 3 H+ [cytosol]. ATP synthase (four protons for one ATP) (periplasm) (EC 3.6.3.14, 7.1.2.2), no gene assigned.

L-leucine degradation I
- ADP + Phosphate + Isovaleryl-CoA -> ATP + CoA + Isovaleric acid in the cytosol. 4-Methyl-2-oxopentanoate:NAD+ oxidoreductase (EC 1.2.1.25), no gene assigned.